glutathione-mediated detoxification II in an organism or community that the file does not name
Subsystem of Fischerella-sp-NIES-3754 (paromita98/RECONSTRUCTION-OF-GENOME-SCALE-METABOLIC-MODEL), a genome-scale metabolic model of an organism or community that the file does not name. It holds 8 reactions and 3 genes.

1. glutathione gamma-glutamylaminopeptidase, EC 3.4.19.13
   H2O + GSH => L-Glutamate + Cys-Gly  (cytosol)
   Genes: NZ_AP017305_1_1025985_1024255

2. L-Cysteine hydrogen-sulfide-lyase (deaminating; pyruvate-forming), EC 4.4.1.1, 4.4.1.28
   H2O + L-Cysteine => H+ + Pyruvate + NH3 + H2S  (cytosol)
   Genes: NZ_AP017305_1_3007433_3006501 or NZ_AP017305_1_563654_564577

3. L-Cystine L-Cysteine-lyase (deaminating), EC 4.4.1.13, 4.4.1.6, 4.4.1.8
   H2O + L-Cystine <=> Pyruvate + NH3 + Thiocysteine  (cytosol)

4. Cystathionine L-homocysteine-lyase (deaminating), EC 4.4.1.13, 4.4.1.6, 4.4.1.8
   H2O + Cystathionine => Pyruvate + NH3 + Homocysteine  (cytosol)

5. Selenocystathionine L-homocysteine-lyase (deaminating), EC 4.4.1.13, 4.4.1.6, 4.4.1.8
   H2O + Selenocystathionine => Pyruvate + NH3 + Selenohomocysteine  (cytosol)

6. S-Alkyl-L-cysteine alkylthiol-lyase (deaminating), EC 4.4.1.13, 4.4.1.6, 4.4.1.8
   H2O + H+ + S-Alkyl-L-cysteine => Pyruvate + NH3 + Alkyl thiol  (cytosol)

7. RS-CH2-CH(NH3+)COO- thiol-lyase (deaminating), EC 4.4.1.13, 4.4.1.6, 4.4.1.8
   H2O + H+ + S-Aryl-L-cysteine => Pyruvate + NH3 + RSH  (cytosol)

8. L-cystathionine L-homocysteine-lyase (deaminating; pyruvate-forming), EC 4.4.1.13, 4.4.1.6, 4.4.1.8
   H2O + (2R)-2-azaniumyl-4-{[(2R)-2-azaniumyl-2-carboxylatoethyl]sulfanyl}butanoate => Pyruvate + NH3 + Homocysteine  (cytosol)